# Monobactam biosynthesis - Streptococcus agalactiae 2-22 (serotype Ib)
KEGG pathway sagl00261
Organism: Streptococcus agalactiae 2-22 (serotype Ib) (Prokaryotes > Bacteria > Bacilli > Streptococcus)
The steps and any description are KEGG's general ones. This genome's genes are matched to them by orthology.
Class: Metabolism > Biosynthesis of other secondary metabolites

Monobactams are beta-lactam antibiotics containing a monocyclic beta-lactam nucleus, which is structurally different from penicillin and cephalosporin core structures with another fused ring. This diagram shows biosynthesis of nocardicin A, a naturally occurring monobactam, via the pentapeptide formed by condensation of L-4-hydroxyphenylglycine (L-pHPG), L-arginine and L-serine. Other naturally occurring monobactams are also shown but the biosynthetic pathway is not yet fully characterized. Sulfazecin and other 3-aminomonobactamic acid derivatives are derived from serine or threonine, and tabtoxinine-beta-lactam is a phytotoxin. Aztreonam, a synthetic monobactam originally isolated as SQ 26,180 from Chromobacterium violaceum, is the first clinically used monobactam.

Reactions
  L-Aspartate => 4-Phospho-L-aspartate. ATP + L-Aspartate <=> ADP + 4-Phospho-L-aspartate (R00480, EC 2.7.2.4). Catalysed by aspartate kinase: GBS222_0096.

Other genes on the map
  asd (GBS222_0876): aspartate-semialdehyde dehydrogenase [K00133; EC 1.2.1.11]
